Lactobacillus_SEED_model (itsamit/Type-2-diabetes): Carbon fixation in photosynthetic organisms
Organism: an organism or community that the file does not name
4 reactions and 4 genes.
The model file names no subsystems; reactions are grouped by the subsystem or pathway that their identifiers have in BiGG, VMH, KEGG or MetaCyc, so a group may be only a fragment of its pathway.

reaction | equation | compartment | EC | gene rule | PMID
rxn01334_c0: Sedoheptulose 1,7-bisphosphate D-glyceraldehyde-3-phosphate-lyase | Sedoheptulose 1,7-bisphosphate <=> Glycerone-phosphate + D-Erythrose4-phosphate | cytosol_0 | 4.1.2.-, 4.1.2.13 | fig|6666666.649842.peg.30 | -
rxn00785_c0: D Fructose 6 phosphate D glyceraldehyde 3 phosphate glycolaldehyde transferase | D-fructose-6-phosphate + Glyceraldehyde3-phosphate <=> D-Xylulose5-phosphate + D-Erythrose4-phosphate | cytosol_0 | 2.2.1.1 | fig|6666666.649842.peg.1282 | -
rxn01345_c0: Sedoheptulose 1,7-bisphosphate 1-phosphohydrolase | H2O + Sedoheptulose 1,7-bisphosphate => Phosphate + Sedoheptulose7-phosphate | cytosol_0 | 3.1.3.11, 3.1.3.37 | fig|6666666.649842.peg.926 | -
rxn00548_c0: D fructose 6 phosphate D erythrose 4 phosphate lyase adding phosphate acetyl phosphate forming | Phosphate + D-fructose-6-phosphate => H2O + Acetylphosphate + D-Erythrose4-phosphate | cytosol_0 | 4.1.2.22 | fig|6666666.649842.peg.996 | -